Cardiolipin Biosynthesis CL(10:0/14:1(11Z)/15:0/27:0) (PW004302)

Organism: Saccharomyces cerevisiae S288C
Source: YMDB

Reactions of these enzymes among the pathway's metabolites
1. PA(10:0/14:1(11Z)) + Hydrogen Ion + Cytidine triphosphate => Pyrophosphate + CDP-DG(10:0/14:1(11Z)); enzyme: Phosphatidate cytidylyltransferase (CDS1), Phosphatidate cytidylyltransferase, mitochondrial (TAM41)
2. CDP-DG(10:0/14:1(11Z)) + Glycerol 3-phosphate => PGP(16:0/16:0) + Hydrogen Ion + Cytidine monophosphate; enzyme: CDP-diacylglycerol--glycerol-3-phosphate 3-phosphatidyltransferase (PGS1)
3. PGP(16:0/16:0) + water => phosphate + PG(16:0/16:0); enzyme: Phosphatidylglycerophosphatase GEP4, mitochondrial (GEP4)
4. PG(16:0/16:0) + CDP-DG(15:0/27:0) => Cytidine monophosphate + Hydrogen Ion + CL(10:0/14:1(11Z)/15:0/27:0); enzyme: Cardiolipin synthase (CRD1)
5. CL(10:0/14:1(11Z)/15:0/27:0) => 1-MLCL(0:0/16:0/16:0/16:0); enzyme: Cld1p (N1P9W4)
6. 2-MLCL(16:0/16:0/16:0/0:0) => CL(10:0/14:1(11Z)/15:0/27:0); enzyme: Taz1p (N1NWI7)

Proteins
Probable 1-acyl-sn-glycerol-3-phosphate acyltransferase (SLC1, YDL052C, P33333); Glycerol-3-phosphate O-acyltransferase 1 (GPT1, YBL011W, P32784); Glycerol-3-phosphate O-acyltransferase 2 (GPT2, YKR067W, P36148); Lysophospholipid acyltransferase (ALE1, YOR175C, Q08548); CDP-diacylglycerol--glycerol-3-phosphate 3-phosphatidyltransferase (PGS1, YCL004W, P25578); Phosphatidate cytidylyltransferase (CDS1, YBR029C, P38221); Cardiolipin synthase (CRD1, YDL142C, Q07560); Lipase 5 (TGL5, YOR081C, Q12043); Lipase 4 (TGL4, YKR089C, P36165); Phosphatidylglycerophosphatase GEP4, mitochondrial (GEP4, YHR100C, P38812); Taz1p (N1NWI7); Cld1p (N1P9W4); Mitochondrial distribution and morphology protein 35 (MDM35, YKL053C-A, O60200); Mitochondrial distribution and morphology protein 10 (MDM10, YAL010C, P18409); Maintenance of mitochondrial morphology protein 1 (MMM1, YLL006W, P41800); Mitochondrial distribution and morphology protein 34 (MDM34, YGL219C, P53083); Phosphatidate cytidylyltransferase, mitochondrial (TAM41, YGR046W, P53230); Protein UPS1, mitochondrial (UPS1, YLR193C, Q05776); Lysophosphatidic acid:oleoyl-CoA acyltransferase 1 (LOA1, YPR139C, Q06508); Mitochondrial distribution and morphology protein 12 (MDM12, YOL009C, Q92328)

Metabolites
Coenzyme A; Glycerol 3-phosphate; Pyrophosphate; LPA(16:0/0:0); Cytidine triphosphate; Palmityl-CoA; Dihydroxyacetone phosphate; Cytidine monophosphate; NADPH; NADP; hexadec-2-enoyl-CoA; palmitoyl-CoA; hydron; water; phosphate; PA(16:0/16:1(9Z)); CL(10:0/14:1(11Z)/15:0/27:0); 1-MLCL(0:0/16:0/16:0/16:0); 2-MLCL(16:0/16:0/16:0/0:0); CDP-DG(10:0/14:1(11Z)); CDP-DG(15:0/27:0); PA(10:0/14:1(11Z)); PGP(16:0/16:0); PG(16:0/16:0); Glycerone phosphate